One subsystem of model_iRV930 (hongzhonglu/AlphaGEM), a genome-scale metabolic model of an organism or community that the file does not name: 3 reactions and 2 genes.

- 2-Oxoglutarate + L-Valine <=> 3-Methyl-2-oxobutanoic acid + L-Glutamate in the CYTOPLASM. L-Valine+2-Oxoglutarate<=>3-Methyl-2-oxobutanoicacid+L-Glutamate (EC 2.6.1.42, 2.6.1.6), encoded by BAT22 [CAALFM_C305590CA] or BAT21 [CAALFM_C204230WA].
- L-Leucine + 2-Oxoglutarate <=> 4-Methyl-2-oxopentanoate + L-Glutamate in the CYTOPLASM. L-Leucine+2-Oxoglutarate<=>4-Methyl-2-oxopentanoate+L-Glutamate (EC 2.6.1.42, 2.6.1.6, 2.6.1.67), encoded by BAT21 [CAALFM_C204230WA] or BAT22 [CAALFM_C305590CA].
- L-Isoleucine + 2-Oxoglutarate <=> (S)-3-Methyl-2-oxopentanoic acid + L-Glutamate in the mitochondrial. L-Isoleucine+2-Oxoglutarate<=>(S)-3-Methyl-2-oxopentanoicacid+L-Glutamate (EC 2.6.1.42), encoded by BAT22 [CAALFM_C305590CA] or BAT21 [CAALFM_C204230WA].

Genes: BAT22, BAT21

Subsystem: Glucosinolate biosynthesis